One subsystem of Lactobacillus plantarum strain RI-146 (Tjmoutinho/Lactobacillus), a genome-scale metabolic model of Lactiplantibacillus plantarum: 16 reactions and 15 genes.
The model file names no subsystems; reactions are grouped by the subsystem or pathway that their identifiers have in BiGG, VMH, KEGG or MetaCyc, so a group may be only a fragment of its pathway.

1. ATP:shikimate 3-phosphotransferase, EC 2.7.1.71
   ATP + Shikimate <=> ADP + H+ + 3-phosphoshikimate  (cytosol)
   Genes: 1590_._378_._peg_._3323

2. Phosphoenolpyruvate:3-phosphoshikimate 5-O-(1-carboxyvinyl)-transferase, EC 2.5.1.19
   Phosphoenolpyruvate + 3-phosphoshikimate => Phosphate + 5-O--1-Carboxyvinyl-3-phosphoshikimate  (cytosol)

3. 5-O-(1-Carboxyvinyl)-3-phosphoshikimate phosphate-lyase (chorismate-forming), EC 4.2.3.5
   5-O--1-Carboxyvinyl-3-phosphoshikimate => Phosphate + Chorismate  (cytosol)
   Genes: 1590_._378_._peg_._3327

4. Chorismate pyruvate-lyase (amino-accepting), EC 4.1.3.27
   L-Glutamine + Chorismate => Pyruvate + L-Glutamate + H+ + Anthranilate  (cytosol)
   Genes: 1590_._378_._peg_._678

5. N-(5-Phospho-D-ribosyl)anthranilate:pyrophosphate phosphoribosyl-transferase, EC 2.4.2.18
   Anthranilate + PRPP => PPi + H+ + N-5-phosphoribosyl-anthranilate  (cytosol)
   Genes: 1590_._378_._peg_._680

6. N-(5-Phospho-beta-D-ribosyl)anthranilate ketol-isomerase, EC 5.3.1.24
   N-5-phosphoribosyl-anthranilate <=> 1-(2-carboxyphenylamino)-1-deoxyribulose 5-phosphate  (cytosol)
   Genes: 1590_._378_._peg_._682

7. 1-(2-Carboxyphenylamino)-1-deoxy-D-ribulose-5-phosphate carboxy-lyase(cyclizing), EC 4.1.1.48
   H+ + 1-(2-carboxyphenylamino)-1-deoxyribulose 5-phosphate => H2O + CO2 + Indoleglycerol phosphate  (cytosol)
   Genes: 1590_._378_._peg_._681

8. (1S,2R)-1-C-(indol-3-yl)glycerol 3-phosphate D-glyceraldehyde-3-phosphate-lyase, EC 4.1.2.8, 4.2.1.20
   Indoleglycerol phosphate <=> Glyceraldehyde3-phosphate + indol  (cytosol)
   Genes: 1590_._378_._peg_._683 and 1590_._378_._peg_._684

9. L-serine hydro-lyase (adding indole; L-tryptophan-forming), EC 4.2.1.122, 4.2.1.20
   L-Serine + indol => H2O + L-Tryptophan  (cytosol)
   Genes: 1590_._378_._peg_._683 and 1590_._378_._peg_._684

10. chorismate pyruvate-lyase (amino-accepting; anthranilate-forming), EC 4.1.3.27
   NH3 + Chorismate => H2O + Pyruvate + H+ + Anthranilate  (cytosol)
   Genes: 1590_._378_._peg_._678

11. Prephenate:NAD+ oxidoreductase(decarboxylating), EC 1.3.1.12
   NAD + Prephenate => NADH + CO2 + p-hydroxyphenylpyruvate  (cytosol)
   Genes: 1590_._378_._peg_._3324

12. Prephenate:NADP+ oxidoreductase(decarboxylating), EC 1.3.1.13
   NADP + Prephenate => NADPH + CO2 + p-hydroxyphenylpyruvate  (cytosol)
   Genes: 1590_._378_._peg_._3324

13. Shikimate:NADP+ 3-oxidoreductase, EC 1.1.1.25, 1.1.1.282
   NADP + Shikimate <=> NADPH + H+ + 3-Dehydroshikimate  (cytosol)
   Genes: 1590_._378_._peg_._1962 or 1590_._378_._peg_._1963 or 1590_._378_._peg_._1966

14. Phosphoenolpyruvate:D-erythrose-4-phosphate C-(1-carboxyvinyl)transferase (phosphate hydrolysing, 2-carboxy-2-oxoethyl-forming), EC 2.5.1.54, 4.1.2.15
   H2O + Phosphoenolpyruvate + D-Erythrose4-phosphate => Phosphate + DAHP  (cytosol)
   Genes: 1590_._378_._peg_._392

15. 2-Dehydro-3-deoxy-D-arabino-heptonate 7-phosphate phosphate-lyase (cyclyzing), EC 4.2.3.4
   DAHP => Phosphate + 5-Dehydroquinate  (cytosol)
   Genes: 1590_._378_._peg_._393

16. 3-Dehydroquinate hydro-lyase, EC 4.2.1.10
   5-Dehydroquinate => H2O + 3-Dehydroshikimate  (cytosol)
   Genes: 1590_._378_._peg_._1967

Genes: 1590_._378_._peg_._683, 1590_._378_._peg_._684, 1590_._378_._peg_._3323, 1590_._378_._peg_._3324, 1590_._378_._peg_._393, 1590_._378_._peg_._678, 1590_._378_._peg_._1962, 1590_._378_._peg_._1963, 1590_._378_._peg_._1966, 1590_._378_._peg_._3327, 1590_._378_._peg_._682, 1590_._378_._peg_._680, 1590_._378_._peg_._1967, 1590_._378_._peg_._392, 1590_._378_._peg_._681

Subsystem: Phenylalanine, tyrosine and tryptophan biosynthesis